A KEGG organism pathway
Organism: Klebsiella pneumoniae subsp. pneumoniae KPR0928 (Prokaryotes > Bacteria > Enterobacteria > Klebsiella)
The steps and any description are KEGG's general ones. This genome's genes are matched to them by orthology.

## Reaction sequence 1
Step 1: beta-D-Glucose 6-phosphate => D-Glucono-1,5-lactone 6-phosphate. beta-D-Glucose 6-phosphate + NADP+ <=> D-Glucono-1,5-lactone 6-phosphate + NADPH + H+ (R02736, EC 1.1.1.363, 1.1.1.49). Catalysed by glucose-6-phosphate 1-dehydrogenase: KPR0928_16580. Alternatively: beta-D-Glucose 6-phosphate + NAD+ <=> D-Glucono-1,5-lactone 6-phosphate + NADH + H+ (R10907, EC 1.1.1.363). Catalysed by glucose-6-phosphate 1-dehydrogenase: KPR0928_16580.
Step 2: D-Glucono-1,5-lactone 6-phosphate => 6-Phospho-D-gluconate. D-Glucono-1,5-lactone 6-phosphate + H2O <=> 6-Phospho-D-gluconate (R02035, EC 3.1.1.31). Catalysed by 6-phosphogluconolactonase: KPR0928_02505, KPR0928_07955.
Step 3: 6-Phospho-D-gluconate => D-Ribulose 5-phosphate. 6-Phospho-D-gluconate + NADP+ <=> D-Ribulose 5-phosphate + CO2 + NADPH + H+ (R01528, EC 1.1.1.44). Catalysed by 6-phosphogluconate dehydrogenase: KPR0928_17400. Alternatively: 6-Phospho-D-gluconate + NAD+ <=> D-Ribulose 5-phosphate + CO2 + NADH + H+ (R10221, EC 1.1.1.343). Catalysed by 6-phosphogluconate dehydrogenase: KPR0928_17400.
Step 4: D-Ribulose 5-phosphate <=> D-Xylulose 5-phosphate (R01529, EC 5.1.3.1). Catalysed by ribulose-phosphate 3-epimerase: KPR0928_23955.
Step 5: From the product of step 3: D-Ribulose 5-phosphate <=> D-Ribose 5-phosphate. D-Ribose 5-phosphate <=> D-Ribulose 5-phosphate (R01056, EC 5.3.1.6). Catalysed by ribose 5-phosphate isomerase A: KPR0928_21500.
Step 6: D-Ribose 5-phosphate + D-Xylulose 5-phosphate <=> Sedoheptulose 7-phosphate + D-Glyceraldehyde 3-phosphate. Sedoheptulose 7-phosphate + D-Glyceraldehyde 3-phosphate <=> D-Ribose 5-phosphate + D-Xylulose 5-phosphate (R01641, EC 2.2.1.1). Catalysed by transketolase: KPR0928_07065, KPR0928_07070, KPR0928_08205, KPR0928_08210, KPR0928_18905, KPR0928_21540.
Step 7: Sedoheptulose 7-phosphate + D-Glyceraldehyde 3-phosphate <=> D-Erythrose 4-phosphate + D-Fructose 6-phosphate (R08575, EC 2.2.1.2). Catalysed by transaldolase: KPR0928_03665, KPR0928_18900.
Step 8: D-Erythrose 4-phosphate + D-Xylulose 5-phosphate <=> D-Fructose 6-phosphate + D-Glyceraldehyde 3-phosphate. D-Fructose 6-phosphate + D-Glyceraldehyde 3-phosphate <=> D-Erythrose 4-phosphate + D-Xylulose 5-phosphate (R01067, EC 2.2.1.1). Catalysed by transketolase: KPR0928_07065, KPR0928_07070, KPR0928_08205, KPR0928_08210, KPR0928_18905, KPR0928_21540.
Step 9: D-Fructose 6-phosphate <=> alpha-D-Glucose 6-phosphate. alpha-D-Glucose 6-phosphate <=> D-Fructose 6-phosphate (R13199, EC 5.3.1.9). Catalysed by glucose-6-phosphate isomerase: pgi (KPR0928_01350).
Step 10: alpha-D-Glucose 6-phosphate <=> beta-D-Glucose 6-phosphate (R02739, EC 5.3.1.9). Catalysed by glucose-6-phosphate isomerase: pgi.

## Reaction sequence 2
Step 1: beta-D-Glucose 6-phosphate => D-Glucono-1,5-lactone 6-phosphate. Reaction R02736 (KPR0928_16580), as in step 1 of reaction sequence 1.
Step 2: D-Glucono-1,5-lactone 6-phosphate => 6-Phospho-D-gluconate. Reaction R02035 (KPR0928_02505, KPR0928_07955), as in step 2 of reaction sequence 1.
Step 3: 6-Phospho-D-gluconate => 2-Dehydro-3-deoxy-6-phospho-D-gluconate. 6-Phospho-D-gluconate <=> 2-Dehydro-3-deoxy-6-phospho-D-gluconate + H2O (R02036, EC 4.2.1.12). Catalysed by phosphogluconate dehydratase: KPR0928_16575.
Step 4: 2-Dehydro-3-deoxy-6-phospho-D-gluconate <=> D-Glyceraldehyde 3-phosphate + Pyruvate (R05605, EC 4.1.2.14). Catalysed by 2-dehydro-3-deoxyphosphogluconate aldolase / (4S)-4-hydroxy-2-oxoglutarate aldolase: KPR0928_16570.

## Reaction sequence 3 (genes listed for only part of it)
Step 1: D-Ribulose 5-phosphate + Formaldehyde <=> D-arabino-Hex-3-ulose 6-phosphate. Reaction R05338. No gene is listed for this step.
Step 2: D-arabino-Hex-3-ulose 6-phosphate <=> D-Fructose 6-phosphate. Reaction R05339. No gene is listed for this step.
Step 3: D-Fructose 6-phosphate => D-Fructose 1,6-bisphosphate. ATP + D-Fructose 6-phosphate <=> ADP + D-Fructose 1,6-bisphosphate (R00756, EC 2.7.1.11). Catalysed by 6-phosphofructokinase 1: KPR0928_00235, KPR0928_00390; 6-phosphofructokinase 2: KPR0928_15625.
Step 4: D-Fructose 1,6-bisphosphate <=> D-Glyceraldehyde 3-phosphate. D-Fructose 1,6-bisphosphate <=> Glycerone phosphate + D-Glyceraldehyde 3-phosphate (R01068, EC 4.1.2.13). Catalysed by fructose-bisphosphate aldolase, class II: KPR0928_00250, KPR0928_05370, KPR0928_21525; fructose-bisphosphate aldolase, class I: KPR0928_17655.

## Further reactions
- D-Ribose 5-phosphate <=> 5-Phospho-alpha-D-ribose 1-diphosphate. ATP + D-Ribose 5-phosphate <=> AMP + 5-Phospho-alpha-D-ribose 1-diphosphate (R01049, EC 2.7.6.1). Catalysed by ribose-phosphate pyrophosphokinase: KPR0928_15900.
- 2-Dehydro-3-deoxy-D-gluconate => 2-Dehydro-3-deoxy-6-phospho-D-gluconate. ATP + 2-Dehydro-3-deoxy-D-gluconate <=> ADP + 2-Dehydro-3-deoxy-6-phospho-D-gluconate (R01541, EC 2.7.1.45). Catalysed by 2-dehydro-3-deoxygluconokinase: KPR0928_24560, KPR0928_24755.
- D-Fructose 1,6-bisphosphate => D-Fructose 6-phosphate. D-Fructose 1,6-bisphosphate + H2O <=> D-Fructose 6-phosphate + Orthophosphate (R00762, EC 3.1.3.11). Catalysed by fructose-1,6-bisphosphatase II: KPR0928_25205; fructose-1,6-bisphosphatase I: KPR0928_02430.
- alpha-D-Glucose 6-phosphate <=> beta-D-Fructose 6-phosphate (R02740, EC 5.3.1.9). Catalysed by glucose-6-phosphate isomerase: pgi.
- D-Gluconic acid => 6-Phospho-D-gluconate. ATP + D-Gluconic acid <=> ADP + 6-Phospho-D-gluconate (R01737, EC 2.7.1.12). Catalysed by gluconokinase: gntK (KPR0928_24185).
- D-Gluconic acid <=> 2-Keto-D-gluconic acid. D-Gluconic acid + NADP+ <=> 2-Keto-D-gluconic acid + NADPH + H+ (R01739, EC 1.1.1.215). Catalysed by glyoxylate/hydroxypyruvate/2-ketogluconate reductase: KPR0928_24765.
- D-Gluconic acid => 2-Keto-D-gluconic acid. D-Gluconic acid + FAD <=> 2-Keto-D-gluconic acid + FADH2 (R01741, EC 1.1.99.3). Catalysed by gluconate 2-dehydrogenase alpha chain: KPR0928_15105; gluconate 2-dehydrogenase gamma chain: KPR0928_15110; gluconate 2-dehydrogenase (acceptor) , cytochrome c subunit: KPR0928_15100.
- D-Glycerate => 2-Phospho-D-glycerate. D-Glycerate + ATP <=> 2-Phospho-D-glycerate + ADP (R08572, EC 2.7.1.165). Catalysed by glycerate 2-kinase: KPR0928_10860.
- D-Ribose <=> D-Ribose 5-phosphate. ATP + D-Ribose <=> ADP + D-Ribose 5-phosphate (R01051, EC 2.7.1.15). Catalysed by ribokinase: KPR0928_00055, KPR0928_13150, KPR0928_13300.
- alpha-D-Ribose 1-phosphate <=> D-Ribose 5-phosphate (R01057, EC 5.4.2.2, 5.4.2.7). Catalysed by phosphoglucomutase: KPR0928_07640; phosphopentomutase: KPR0928_03540.
- 2-Deoxy-D-ribose 1-phosphate <=> 2-Deoxy-D-ribose 5-phosphate (R02749, EC 5.4.2.7). Catalysed by phosphopentomutase: KPR0928_03540.
- 2-Deoxy-D-ribose 5-phosphate <=> D-Glyceraldehyde 3-phosphate. 2-Deoxy-D-ribose 5-phosphate <=> D-Glyceraldehyde 3-phosphate + Acetaldehyde (R01066, EC 4.1.2.4). Catalysed by deoxyribose-phosphate aldolase: KPR0928_03530, KPR0928_13165.
- Deoxyribose <=> 2-Deoxy-D-ribose 5-phosphate. 2-Deoxy-D-ribose 5-phosphate + ADP <=> Deoxyribose + ATP (R02750, EC 2.7.1.15). Catalysed by ribokinase: KPR0928_00055, KPR0928_13150, KPR0928_13300.
- D-Glucose => D-Glucono-1,5-lactone. D-Glucose + Ubiquinone <=> D-Glucono-1,5-lactone + Ubiquinol (R06620, EC 1.1.5.2). Catalysed by quinoprotein glucose dehydrogenase: KPR0928_04310.
- D-Ribose 1,5-bisphosphate => 5-Phospho-alpha-D-ribose 1-diphosphate. D-Ribose 1,5-bisphosphate + ATP <=> 5-Phospho-alpha-D-ribose 1-diphosphate + ADP (R06836, EC 2.7.4.23). Catalysed by ribose 1,5-bisphosphokinase: KPR0928_01750.

This pathway is Pentose phosphate pathway - Klebsiella pneumoniae subsp. pneumoniae KPR0928.
KEGG pathway kpq00030
Class: Metabolism > Carbohydrate metabolism

## Modules complete in this genome
- Glucuronate degradation, glucuronate => pyruvate + glyceraldehyde-3P (M00061)
- Pentose phosphate pathway (Pentose phosphate cycle) (M00004)
- PRPP biosynthesis, ribose-5P => PRPP (M00005)
- Pentose phosphate pathway, oxidative phase, glucose-6P => ribulose-5P (M00006)
- Pentose phosphate pathway, non-oxidative phase, fructose-6P => ribose-5P (M00007)
- Entner-Doudoroff pathway, glucose-6P => glyceraldehyde-3P + pyruvate (M00008)
- Galacturonate degradation, bacteria, galacturonate => pyruvate + glyceraldehyde-3P (M00631)
